GCA_000024265.1 (dienerlab/2026_strain_course): oleate beta-oxidation
Organism: an organism or community that the file does not name
62 reactions and 6 genes.

1. Propanoyl-CoA:(acceptor) 2,3-oxidoreductase (rxn00673_c0), EC 1.3.8.7
   2 H+ + Propionyl-CoA + FAD → Acrylyl-CoA + FADH2  (cytosol)
   Genes: CP001726_1_1856

2. 3-Hydroxypropionyl-CoA hydro-lyase (rxn02181_c0), EC 4.2.1.116
   3-Hydroxypropanoyl-CoA ⇌ H2O + Acrylyl-CoA  (cytosol)

3. Butanoate:CoA ligase (AMP-forming) (rxn00873_c0), EC 6.2.1.2, 6.2.1.3
   ATP + CoA + Butyrate → PPi + H+ + AMP + Butyryl-CoA  (cytosol)
   Genes: CP001726_1_1815 or CP001726_1_1828 or CP001726_1_2874

4. Palmitate:CoA ligase (AMP-forming) (rxn00947_c0), EC 6.2.1.2, 6.2.1.3
   ATP + CoA + Palmitate → PPi + H+ + AMP + Palmitoyl-CoA  (cytosol)
   Genes: CP001726_1_1815 or CP001726_1_1828 or CP001726_1_2874

5. Palmitoyl-CoA:oxygen 2-oxidoreductase (rxn00946_c0), EC 1.3.8.7
   H+ + FAD + Palmitoyl-CoA → FADH2 + (2E)-Hexadecenoyl-CoA  (cytosol)
   Genes: CP001726_1_1856

6. (S)-3-Hydroxyhexadecanoyl-CoA hydro-lyase (rxn03240_c0), EC 4.2.1.74
   (S)-3-Hydroxyhexadecanoyl-CoA ⇌ H2O + (2E)-Hexadecenoyl-CoA  (cytosol)

7. 2-Methylpropanoyl-CoA:oxygen 2,3-oxidoreductase (rxn01923_c0), EC 1.3.8.1
   O2 + 2 Isobutyryl-CoA → 2 H2O + 2 Methacrylyl-CoA  (cytosol)
   Genes: CP001726_1_1856

8. (S)-3-Hydroxyisobutyryl-CoA hydro-lyase (rxn02949_c0), EC 4.2.1.150
   H2O + Methacrylyl-CoA ⇌ (S)-3-Hydroxyisobutyryl-CoA  (cytosol)

9. (S)-3-Hydroxybutanoyl-CoA hydro-lyase (rxn02167_c0), EC 4.2.1.55
   (S)-3-Hydroxybutyryl-CoA ⇌ H2O + Crotonyl-CoA  (cytosol)
   Genes: CP001726_1_3094

10. Butanoyl-CoA:oxygen 2-oxidoreductase (rxn00872_c0), EC 1.3.8.1
   FADH2 + Crotonyl-CoA → H+ + FAD + Butyryl-CoA  (cytosol)
   Genes: CP001726_1_1856

11. (3R)-3-Hydroxybutanoyl-CoA hydro-lyase (rxn02168_c0), EC 4.2.1.55
   (R)-3-Hydroxybutanoyl-CoA ⇌ H2O + Crotonyl-CoA  (cytosol)
   Genes: CP001726_1_3094

12. rxn03874 (rxn03874_c0), EC 4.2.1.55
   H2O + H+ + Crotonyl-CoA ⇌ 3-Hydroxybutanoyl-CoA  (cytosol)
   Genes: CP001726_1_3094

13. (S)-2-methylbutanoyl-CoA:oxygen 2,3-oxidoreductase (rxn02268_c0), EC 1.3.8.1
   O2 + 2 2-Methylbutyryl-CoA → 2 H2O + 2 Tiglyl-CoA  (cytosol)
   Genes: CP001726_1_1856

14. (2S,3S)-3-Hydroxy-2-methylbutanoyl-CoA hydro-liase (rxn02934_c0), EC 4.2.1.150
   2-methyl-3-hydroxy-butyryl-CoA ⇌ H2O + Tiglyl-CoA  (cytosol)

15. 3-Methylbutanoyl-CoA:(acceptor) 2,3-oxidoreductase (rxn02866_c0), EC 1.3.8.4
   H+ + FAD + Isovaleryl-CoA → FADH2 + Dimethylacryloyl-CoA  (cytosol)
   Genes: CP001726_1_1856 or CP001726_1_3092

16. (S)-3-Hydroxydodecanoyl-CoA hydro-lyase (rxn02911_c0), EC 4.2.1.74
   (S)-3-Hydroxydodecanoyl-CoA ⇌ H2O + (2E)-Dodecenoyl-CoA  (cytosol)

17. Lauroyl-CoA:(acceptor) 2,3-oxidoreductase (rxn02720_c0), EC 1.3.8.7
   H+ + FAD + Lauroyl-CoA ⇌ FADH2 + (2E)-Dodecenoyl-CoA  (cytosol)
   Genes: CP001726_1_1856

18. (S)-3-Hydroxytetradecanoyl-CoA hydro-lyase (rxn03241_c0), EC 4.2.1.74
   (S)-3-Hydroxytetradecanoyl-CoA ⇌ H2O + (2E)-Tetradecenoyl-CoA  (cytosol)

19. Tetradecanoyl-CoA:(acceptor) 2,3-oxidoreductase (rxn02803_c0), EC 1.3.8.7
   H+ + FAD + Myristoyl-CoA ⇌ FADH2 + (2E)-Tetradecenoyl-CoA  (cytosol)
   Genes: CP001726_1_1856

20. (S)-Hydroxydecanoyl-CoA hydro-lyase (rxn03245_c0), EC 4.2.1.74
   (S)-Hydroxydecanoyl-CoA ⇌ H2O + (2E)-Decenoyl-CoA  (cytosol)

21. Decanoyl-CoA:(acceptor) 2,3-oxidoreductase (rxn03253_c0), EC 1.3.8.7
   H+ + FAD + Decanoyl-CoA ⇌ FADH2 + (2E)-Decenoyl-CoA  (cytosol)
   Genes: CP001726_1_1856

22. (S)-Hydroxyoctanoyl-CoA hydro-lyase (rxn03247_c0), EC 4.2.1.74
   (S)-Hydroxyoctanoyl-CoA ⇌ H2O + (2E)-Octenoyl-CoA  (cytosol)

23. Octanoyl-CoA:oxygen 2-oxidoreductase (rxn02679_c0), EC 1.3.8.7
   H+ + FAD + Octanoyl-CoA ⇌ FADH2 + (2E)-Octenoyl-CoA  (cytosol)
   Genes: CP001726_1_1856

24. (S)-Hydroxyhexanoyl-CoA hydro-lyase (rxn03250_c0), EC 4.2.1.74
   (S)-Hydroxyhexanoyl-CoA ⇌ H2O + (2E)-Hexenoyl-CoA  (cytosol)

25. Hexanoyl-CoA:(acceptor) 2,3-oxidoreductase (rxn03251_c0), EC 1.3.8.7
   H+ + FAD + Hexanoyl-CoA ⇌ FADH2 + (2E)-Hexenoyl-CoA  (cytosol)
   Genes: CP001726_1_1856

26. FACOAL140(ISO) (rxn05247_c0), EC 6.2.1.2, 6.2.1.3
   ATP + CoA + fa1 → PPi + AMP + fa1coa  (cytosol)
   Genes: CP001726_1_1815 or CP001726_1_1828 or CP001726_1_2874

27. FACOAL150(anteiso) (rxn05248_c0), EC 6.2.1.2, 6.2.1.3
   ATP + CoA + fa4 → PPi + AMP + fa4coa  (cytosol)
   Genes: CP001726_1_1815 or CP001726_1_1828 or CP001726_1_2874

28. FACOAL150(ISO) (rxn05249_c0), EC 6.2.1.2, 6.2.1.3
   ATP + CoA + fa3 → PPi + AMP + fa3coa  (cytosol)
   Genes: CP001726_1_1815 or CP001726_1_1828 or CP001726_1_2874

29. FACOAL160(ISO) (rxn05250_c0), EC 6.2.1.2, 6.2.1.3
   ATP + CoA + fa6 → PPi + AMP + fa6coa  (cytosol)
   Genes: CP001726_1_1815 or CP001726_1_1828 or CP001726_1_2874

30. FACOAL170(anteiso) (rxn05251_c0), EC 6.2.1.2, 6.2.1.3
   ATP + CoA + fa12 → PPi + AMP + fa12coa  (cytosol)
   Genes: CP001726_1_1815 or CP001726_1_1828 or CP001726_1_2874

31. FACOAL170(ISO) (rxn05252_c0), EC 6.2.1.2, 6.2.1.3
   ATP + CoA + fa11 → PPi + AMP + fa11coa  (cytosol)
   Genes: CP001726_1_1815 or CP001726_1_1828 or CP001726_1_2874

32. acyl-coenzyme A ligase (rxn05736_c0), EC 6.2.1.2, 6.2.1.3
   ATP + CoA + Myristic acid → PPi + H+ + AMP + Myristoyl-CoA  (cytosol)
   Genes: CP001726_1_1815 or CP001726_1_1828 or CP001726_1_2874

33. (3S)-3-Hydroxyacyl-CoA hydro-lyase (rxn06216_c0), EC 4.2.1.74
   (S)-3-Hydroxyacyl-CoA ⇌ H2O + trans-2-Enoyl-CoA  (cytosol)

34. Propanoyl-CoA:(acceptor) 2,3-oxidoreductase (rxn06691_c0), EC 1.3.8.7
   2 H+ + Propionyl-CoA + Electron-transferring flavoprotein → Acrylyl-CoA + Reduced electron-transferring flavoprotein  (cytosol)
   Genes: CP001726_1_1856

35. rxn07679 (rxn07679_c0), EC 4.2.1.74
   3-Hydroxy-OPC8-CoA ⇌ H2O + trans-2-Enoyl-OPC8-CoA  (cytosol)

36. rxn07683 (rxn07683_c0), EC 4.2.1.74
   3-Hydroxy-OPC6-CoA ⇌ H2O + trans-2-Enoyl-OPC6-CoA  (cytosol)

37. rxn07687 (rxn07687_c0), EC 4.2.1.74
   3-Hydroxy-OPC4-CoA ⇌ H2O + trans-2-Enoyl-OPC4-CoA  (cytosol)

38. fatty-acid-CoA ligase (decanoate transport via vectoral Co-A coupling) (rxn08448_c0), EC 6.2.1.2, 6.2.1.3
   ATP [cytosol] + CoA [cytosol] + H+ [extracellular space] + Decanoate [extracellular space] → PPi [cytosol] + 2 H+ [cytosol] + AMP [cytosol] + Decanoyl-CoA [cytosol]
   Genes: CP001726_1_1815 or CP001726_1_1828 or CP001726_1_2874

39. fatty-acid-CoA ligase (dodecanoate transport via vectoral Co-A coupling) (rxn08449_c0), EC 6.2.1.2, 6.2.1.3
   ATP [cytosol] + CoA [cytosol] + H+ [extracellular space] + ddca [extracellular space] → PPi [cytosol] + 2 H+ [cytosol] + AMP [cytosol] + Lauroyl-CoA [cytosol]
   Genes: CP001726_1_1815 or CP001726_1_1828 or CP001726_1_2874

40. fatty-acid-CoA ligase (tetradecanoate transport via vectoral Co-A coupling) (rxn08450_c0), EC 6.2.1.2, 6.2.1.3
   ATP [cytosol] + CoA [cytosol] + H+ [extracellular space] + Myristic acid [extracellular space] → PPi [cytosol] + 2 H+ [cytosol] + AMP [cytosol] + Myristoyl-CoA [cytosol]
   Genes: CP001726_1_1815 or CP001726_1_1828 or CP001726_1_2874

41. fatty-acid-CoA ligase (tetradecenoate transport via vectoral Co-A coupling) (rxn08451_c0), EC 6.2.1.2, 6.2.1.3
   ATP [cytosol] + CoA [cytosol] + H+ [extracellular space] + tetradecenoate [extracellular space] → PPi [cytosol] + H+ [cytosol] + AMP [cytosol] + Tetradecenoyl-CoA [cytosol]
   Genes: CP001726_1_1815 or CP001726_1_1828 or CP001726_1_2874

42. fatty-acid-CoA ligase (hexadecanoate transport via vectoral Co-A coupling) (rxn08452_c0), EC 6.2.1.2, 6.2.1.3
   ATP [cytosol] + CoA [cytosol] + H+ [extracellular space] + Palmitate [extracellular space] → PPi [cytosol] + 2 H+ [cytosol] + AMP [cytosol] + Palmitoyl-CoA [cytosol]
   Genes: CP001726_1_1815 or CP001726_1_1828 or CP001726_1_2874

43. fatty-acid-CoA ligase (hexadecenoate transport via vectoral Co-A coupling) (rxn08453_c0), EC 6.2.1.2, 6.2.1.3
   ATP [cytosol] + CoA [cytosol] + H+ [extracellular space] + hexadecenoate [extracellular space] → PPi [cytosol] + H+ [cytosol] + AMP [cytosol] + Hexadecenoyl-CoA [cytosol]
   Genes: CP001726_1_1815 or CP001726_1_1828 or CP001726_1_2874

44. fatty-acid-CoA ligase (octadecanoate transport via vectoral Co-A coupling) (rxn08454_c0), EC 6.2.1.2, 6.2.1.3
   ATP [cytosol] + CoA [cytosol] + H+ [extracellular space] + ocdca [extracellular space] → PPi [cytosol] + 2 H+ [cytosol] + AMP [cytosol] + strcoa [cytosol]
   Genes: CP001726_1_1815 or CP001726_1_1828 or CP001726_1_2874

45. acyl-CoA dehydrogenase (octadecanoyl-CoA) (rxn08053_c0), EC 1.3.8.7
   2 H+ + FAD + strcoa → FADH2 + (2E)-Octadecenoyl-CoA  (cytosol)
   Genes: CP001726_1_1856

46. fatty-acid-CoA ligase (octadecenoate transport via vectoral Co-A coupling) (rxn08455_c0), EC 6.2.1.2, 6.2.1.3
   ATP [cytosol] + CoA [cytosol] + H+ [extracellular space] + octadecenoate [extracellular space] → PPi [cytosol] + H+ [cytosol] + AMP [cytosol] + Octadecenoyl-CoA [cytosol]
   Genes: CP001726_1_1815 or CP001726_1_1828 or CP001726_1_2874

47. fatty-acid-CoA ligase (hexanoate transport via vectoral Co-A coupling) (rxn08456_c0), EC 6.2.1.2, 6.2.1.3
   ATP [cytosol] + CoA [cytosol] + H+ [extracellular space] + Hexanoate [extracellular space] → PPi [cytosol] + 2 H+ [cytosol] + AMP [cytosol] + Hexanoyl-CoA [cytosol]
   Genes: CP001726_1_1815 or CP001726_1_1828 or CP001726_1_2874

48. fatty-acid-CoA ligase (octanoate transport via vectoral Co-A coupling) (rxn08457_c0), EC 6.2.1.2, 6.2.1.3
   ATP [cytosol] + CoA [cytosol] + H+ [extracellular space] + octanoate [extracellular space] → PPi [cytosol] + 2 H+ [cytosol] + AMP [cytosol] + Octanoyl-CoA [cytosol]
   Genes: CP001726_1_1815 or CP001726_1_1828 or CP001726_1_2874

49. octanoyl-CoA ligase (rxn09444_c0), EC 6.2.1.2, 6.2.1.3
   ATP + CoA + octanoate → PPi + H+ + AMP + Octanoyl-CoA  (cytosol)
   Genes: CP001726_1_1815 or CP001726_1_1828 or CP001726_1_2874

50. fatty-acid--CoA ligase (octadecynoate) (rxn09447_c0), EC 6.2.1.2, 6.2.1.3
   ATP + CoA + octadecynoate → PPi + AMP + Octadecynoyl-CoA  (cytosol)
   Genes: CP001726_1_1815 or CP001726_1_1828 or CP001726_1_2874

51. acyl-coenzyme A ligase (rxn09449_c0), EC 6.2.1.2, 6.2.1.3
   ATP + CoA + ocdca → PPi + H+ + AMP + strcoa  (cytosol)
   Genes: CP001726_1_1815 or CP001726_1_1828 or CP001726_1_2874

52. acyl-coenzyme A ligase (rxn09452_c0), EC 6.2.1.2, 6.2.1.3
   ATP + CoA + ddca → PPi + H+ + AMP + Lauroyl-CoA  (cytosol)
   Genes: CP001726_1_1815 or CP001726_1_1828 or CP001726_1_2874

53. fatty-acid--CoA ligase (decanoate), peroxisomal (rxn09453_c0), EC 6.2.1.2, 6.2.1.3
   ATP + CoA + Decanoate → PPi + H+ + AMP + Decanoyl-CoA  (cytosol)
   Genes: CP001726_1_1815 or CP001726_1_1828 or CP001726_1_2874

54. fatty-acid--CoA ligase (Iso-C16:1) (rxn10019_c0), EC 6.2.1.2, 6.2.1.3
   ATP + CoA + Fatty acid (Iso-C16:1) ⇌ PPi + H+ + AMP + Iso-C16:1 CoA  (cytosol)
   Genes: CP001726_1_1815 or CP001726_1_1828 or CP001726_1_2874

55. fatty-acid--CoA ligase (anteiso-C17:1) (rxn10020_c0), EC 6.2.1.2, 6.2.1.3
   ATP + CoA + Fatty acid (Anteiso-C17:1) ⇌ PPi + H+ + AMP + Anteiso-C17:1 CoA  (cytosol)
   Genes: CP001726_1_1815 or CP001726_1_1828 or CP001726_1_2874

56. fatty-acid--CoA ligase (Iso-C17:1) (rxn10021_c0), EC 6.2.1.2, 6.2.1.3
   ATP + CoA + Fatty acid (Iso-C17:1) ⇌ PPi + H+ + AMP + Iso-C17:1 CoA  (cytosol)
   Genes: CP001726_1_1815 or CP001726_1_1828 or CP001726_1_2874

57. fatty-acid--CoA ligase (Iso-C14:0) (rxn10404_c0), EC 6.2.1.2, 6.2.1.3
   ATP + CoA + fa1 → PPi + AMP + Iso-C14:0 CoA  (cytosol)
   Genes: CP001726_1_1815 or CP001726_1_1828 or CP001726_1_2874

58. fatty-acid--CoA ligase (anteiso-C15:0) (rxn10405_c0), EC 6.2.1.2, 6.2.1.3
   ATP + CoA + fa4 → PPi + AMP + Anteiso-C15:0 CoA  (cytosol)
   Genes: CP001726_1_1815 or CP001726_1_1828 or CP001726_1_2874

59. fatty-acid--CoA ligase (Iso-C15:0) (rxn10406_c0), EC 6.2.1.2, 6.2.1.3
   ATP + CoA + fa3 → PPi + AMP + Iso-C15:0 CoA  (cytosol)
   Genes: CP001726_1_1815 or CP001726_1_1828 or CP001726_1_2874

60. fatty-acid--CoA ligase (Iso-C16:0) (rxn10407_c0), EC 6.2.1.2, 6.2.1.3
   ATP + CoA + fa6 → PPi + AMP + Iso-C16:0 CoA  (cytosol)
   Genes: CP001726_1_1815 or CP001726_1_1828 or CP001726_1_2874

61. fatty-acid--CoA ligase (Iso-C17:0) (rxn10409_c0), EC 6.2.1.2, 6.2.1.3
   ATP + CoA + fa11 → PPi + AMP + Iso-C17:0 CoA  (cytosol)
   Genes: CP001726_1_1815 or CP001726_1_1828 or CP001726_1_2874

62. acyl coa transferase (c18:1(c9)) (rxn12282_c0), EC 6.2.1.2, 6.2.1.3
   ATP + CoA + Oleate → PPi + H+ + AMP + cis-octadec-9-enoyl-coa  (cytosol)
   Genes: CP001726_1_1815 or CP001726_1_1828 or CP001726_1_2874